380_genome (pavan-kumar-s/community_modelling): pyrimidine deoxyribonucleotides biosynthesis from CTP
Organism: an organism or community that the file does not name
37 reactions and 97 genes.

reaction | equation | compartment | EC | gene rule | PMID
ATP phosphohydrolase (protein-secreting) | H2O + ATP -> Phosphate + H+ + ADP | cytosol | 7.1.2.2, 3.6.3.14 | ((NODE_1_793137_791947 or NODE_11_57985_59487 or NODE_11_22322_23809 or NODE_11_97352_98728 or NODE_2_499233_497476 or NODE_26_8751_9941 or NODE_5_7796_6477 or NODE_6_68014_69222) and (NODE_1_791017_789713 or NODE_11_24886_26184 or NODE_11_59619_60899 or NODE_2_497371_496094 or NODE_26_10808_12175) and NODE_1_818367_819257 and (NODE_1_319822_321585 or NODE_1_318039_319757 or NODE_1_40154_38355 or NODE_1_90201_88693 or NODE_1_703191_701707 or NODE_1_671482_670004 or NODE_1_480181_478697 or NODE_1_38240_36612 or NODE_1_872211_870745 or NODE_1_347871_347203 or NODE_1_134862_131746 or NODE_1_519951_518290 or NODE_10_41057_39264 or NODE_10_50563_48800 or NODE_10_98333_96888 or NODE_10_39194_37530 or NODE_10_9168_7666 or NODE_10_48542_47061 or NODE_10_104837_103296 or NODE_11_120997_122514 or NODE_12_94676_96124 or NODE_12_101315_102787 or NODE_12_65295_66770 or NODE_14_53775_52228 or NODE_17_44789_43515 or NODE_18_2139_1429 or NODE_2_453639_455090 or NODE_2_101595_100075 or NODE_2_103558_101828 or NODE_2_362131_363606 or NODE_2_325750_327204 or NODE_2_227491_226742 or NODE_2_285834_287279 or NODE_2_205476_204007 or NODE_2_5587_4916 or NODE_2_293867_293220 or NODE_20_25082_23565 or NODE_23_23536_25281 or NODE_23_25316_27166 or NODE_23_5281_6741 or NODE_23_18016_18723 or NODE_25_9701_7974 or NODE_25_11451_9721 or NODE_3_290582_292051 or NODE_3_225357_226814 or NODE_3_135743_137209 or NODE_3_371250_372002 or NODE_4_9978_10901 or NODE_4_39531_41180 or NODE_4_237759_239261 or NODE_4_225006_225839 or NODE_5_71186_69249 or NODE_5_141706_143445 or NODE_5_15883_14294 or NODE_5_139982_141685 or NODE_5_214439_212973 or NODE_6_144237_145664 or NODE_6_279086_279808 or NODE_6_294856_296343 or NODE_7_124177_125658 or NODE_7_133953_135404 or NODE_7_265999_267426 or NODE_8_24412_22943 or NODE_8_190362_188869 or NODE_8_46303_44795 or NODE_8_108371_107574 or NODE_9_158315_160075 or NODE_9_156688_158190) and NODE_11_56469_57437 and (NODE_11_61107_61601 or NODE_2_495998_495384) and NODE_14_28639_27899 and NODE_3_445771_442958 and NODE_3_150054_151622 and NODE_3_148459_149937 and NODE_4_177010_175964 and NODE_5_91972_90746) or NODE_3_476502_477182 | -
ATP:2'-deoxy-5-hydroxymethylcytidine-5'-diphosphate phosphotransferase | ATP + 2'-Deoxy-5-hydroxymethylcytidine-5'-diphosphate <-> ADP + 2'-Deoxy-5-hydroxymethylcytidine-5'-triphosphate | cytosol | 2.7.4.6 | NODE_6_264900_265538 | -
ATP:UDP phosphotransferase | ATP + UDP <-> ADP + UTP | cytosol | 2.7.4.6 | NODE_6_264900_265538 | -
UTP phosphohydrolase | H2O + UTP -> Phosphate + H+ + UDP | cytosol | 3.6.1.15 | - | -
ATP:GDP phosphotransferase | ATP + GDP <-> ADP + GTP | cytosol | 2.7.4.6 | NODE_6_264900_265538 | -
GTP phosphohydrolase (vesicle-releasing) | H2O + GTP -> Phosphate + H+ + GDP | cytosol | 3.6.1.15 | - | -
Thiamin diphosphate phosphohydrolase | H2O + TPP -> Phosphate + 2 H+ + Thiamine phosphate | cytosol | 3.6.1.15 | - | -
dCMP aminohydrolase | H2O + H+ + dCMP -> NH3 + dUMP | cytosol | 3.5.4.12 | NODE_2_143005_142520 | -
ATP:dUMP phosphotransferase | H+ + ATP + dUMP <-> ADP + dUDP | cytosol | 2.7.4.12, 2.7.4.13, 2.7.4.9 | - | -
ATP:dUDP phosphotransferase | ATP + dUDP <-> ADP + dUTP | cytosol | 2.7.4.6 | NODE_6_264900_265538 | -
dUTP nucleotidohydrolase | H2O + dUTP -> Phosphate + H+ + dUDP | cytosol | 3.6.1.15 | - | -
5,10-Methylenetetrahydrofolate:dUMP C-methyltransferase | 5-10-Methylenetetrahydrofolate + dUMP -> Dihydrofolate + dTMP | cytosol | 2.1.1.45 | NODE_3_47408_48217 | -
ATP:dTMP phosphotransferase | H+ + ATP + dTMP <-> ADP + dTDP | cytosol | 2.7.4.12, 2.7.4.13, 2.7.4.9 | - | -
ATP:dTDP phosphotransferase | ATP + dTDP <-> ADP + TTP | cytosol | 2.7.4.6 | NODE_6_264900_265538 | -
NUCLEOSIDE-TRIPHOSPHATASE-RXN | H2O + TTP -> Phosphate + H+ + dTDP | cytosol | 3.6.1.15 | - | -
TMDSf | 5-10-Methylenetetrahydrofolate + dUMP + FMNH2 <-> H+ + FMN + Tetrahydrofolate + dTMP | cytosol | 2.1.1.45 | NODE_3_47408_48217 | -
nucleoside-triphosphatase (XTP) | H2O + XTP -> Phosphate + H+ + XDP | cytosol | 3.6.1.15 | - | -
dCMP deaminase (CMP) | H2O + H+ + CMP -> NH3 + UMP | cytosol | 3.5.4.12 | NODE_2_143005_142520 | -
ATP:nucleoside-diphosphate phosphotransferase | ATP + NDP <-> ADP + NTP | cytosol | 2.7.4.6 | NODE_6_264900_265538 | -
NTP phosphohydrolase | H2O + NTP -> Phosphate + H+ + NDP | cytosol | 3.6.1.15 | - | -
CTP phosphohydrolase | H2O + CTP -> Phosphate + H+ + CDP | cytosol | 3.6.1.15 | - | -
ATP:CDP phosphotransferase | ATP + CDP <-> ADP + CTP | cytosol | 2.7.4.6 | NODE_6_264900_265538 | -
2'-Deoxycytidine diphosphate:oxidized-thioredoxin 2'-oxidoreductase | CDP + trdrd -> H2O + dCDP + trdox | cytosol | 1.17.4.1 | NODE_1_756617_754116 and NODE_1_754044_753013 | -
ATP:dCDP phosphotransferase | ATP + dCDP <-> ADP + dCTP | cytosol | 2.7.4.6 | NODE_6_264900_265538 | -
nucleoside triphosphate phosphohydrolase | H2O + dCTP -> Phosphate + H+ + dCDP | cytosol | 3.6.1.15 | - | -
2'-Deoxyribonucleoside diphosphate:oxidized-thioredoxin 2'-oxidoreductase | H2O + trdox + 2'-Deoxyribonucleoside diphosphate <-> trdrd + Ribonucleoside diphosphate | cytosol | 1.17.4.1 | NODE_1_756617_754116 and NODE_1_754044_753013 | -
2'-Deoxyadenosine 5'-diphosphate:oxidized-thioredoxin 2'-oxidoreductase | ADP + trdrd -> H2O + dADP + trdox | cytosol | 1.17.4.1 | NODE_1_756617_754116 and NODE_1_754044_753013 | -
ATP:dADP phosphotransferase | ATP + dADP <-> ADP + dATP | cytosol | 2.7.4.6 | NODE_6_264900_265538 | -
nucleoside triphosphate phosphohydrolase | H2O + dATP -> Phosphate + H+ + dADP | cytosol | 3.6.1.15 | - | -
2'-Deoxyguanosine 5'-diphosphate:oxidized-thioredoxin 2'-oxidoreductase | GDP + trdrd -> H2O + dGDP + trdox | cytosol | 1.17.4.1 | NODE_1_756617_754116 and NODE_1_754044_753013 | -
ATP:dGDP phosphotransferase | ATP + dGDP <-> ADP + dGTP | cytosol | 2.7.4.6 | NODE_6_264900_265538 | -
nucleoside triphosphate phosphohydrolase | H2O + dGTP -> Phosphate + H+ + dGDP | cytosol | 3.6.1.15 | - | -
2'-Deoxyuridine 5'-diphosphate:oxidized-thioredoxin 2'-oxidoreductase | UDP + trdrd -> H2O + dUDP + trdox | cytosol | 1.17.4.1 | NODE_1_756617_754116 and NODE_1_754044_753013 | -
ITP phosphohydrolase | H2O + ITP -> Phosphate + H+ + IDP | cytosol | 3.6.1.15 | - | -
ATP:IDP phosphotransferase | ATP + IDP <-> ADP + ITP | cytosol | 2.7.4.6 | NODE_6_264900_265538 | -
ATP:dIDP phosphotransferase | ATP + dIDP <-> ADP + dITP | cytosol | 2.7.4.6 | NODE_6_264900_265538 | -
nucleoside-triphosphatase (dITP) | H2O + dITP -> Phosphate + H+ + dIDP | cytosol | 3.6.1.15 | - | -

Genes: NODE_1_793137_791947, NODE_11_57985_59487, NODE_11_22322_23809, NODE_11_97352_98728, NODE_2_499233_497476, NODE_26_8751_9941, NODE_5_7796_6477, NODE_6_68014_69222, NODE_1_791017_789713, NODE_11_24886_26184, NODE_11_59619_60899, NODE_2_497371_496094, NODE_26_10808_12175, NODE_1_818367_819257, NODE_1_319822_321585, NODE_1_318039_319757, NODE_1_40154_38355, NODE_1_90201_88693, NODE_1_703191_701707, NODE_1_671482_670004, NODE_1_480181_478697, NODE_1_38240_36612, NODE_1_872211_870745, NODE_1_347871_347203, NODE_1_134862_131746, NODE_1_519951_518290, NODE_10_41057_39264, NODE_10_50563_48800, NODE_10_98333_96888, NODE_10_39194_37530, NODE_10_9168_7666, NODE_10_48542_47061, NODE_10_104837_103296, NODE_11_120997_122514, NODE_12_94676_96124, NODE_12_101315_102787, NODE_12_65295_66770, NODE_14_53775_52228, NODE_17_44789_43515, NODE_18_2139_1429, NODE_2_453639_455090, NODE_2_101595_100075, NODE_2_103558_101828, NODE_2_362131_363606, NODE_2_325750_327204, NODE_2_227491_226742, NODE_2_285834_287279, NODE_2_205476_204007, NODE_2_5587_4916, NODE_2_293867_293220, NODE_20_25082_23565, NODE_23_23536_25281, NODE_23_25316_27166, NODE_23_5281_6741, NODE_23_18016_18723, NODE_25_9701_7974, NODE_25_11451_9721, NODE_3_290582_292051, NODE_3_225357_226814, NODE_3_135743_137209, NODE_3_371250_372002, NODE_4_9978_10901, NODE_4_39531_41180, NODE_4_237759_239261, NODE_4_225006_225839, NODE_5_71186_69249, NODE_5_141706_143445, NODE_5_15883_14294, NODE_5_139982_141685, NODE_5_214439_212973, NODE_6_144237_145664, NODE_6_279086_279808, NODE_6_294856_296343, NODE_7_124177_125658, NODE_7_133953_135404, NODE_7_265999_267426, NODE_8_24412_22943, NODE_8_190362_188869, NODE_8_46303_44795, NODE_8_108371_107574, NODE_9_158315_160075, NODE_9_156688_158190, NODE_11_56469_57437, NODE_11_61107_61601, NODE_2_495998_495384, NODE_14_28639_27899, NODE_3_445771_442958, NODE_3_150054_151622, NODE_3_148459_149937, NODE_4_177010_175964, NODE_5_91972_90746, NODE_3_476502_477182, NODE_6_264900_265538, NODE_2_143005_142520, NODE_3_47408_48217, NODE_1_756617_754116, NODE_1_754044_753013